Transport in Helicobacter pylori ELS37
Subsystem of 1055527.3 (emmamglass/PATHGENN), a genome-scale metabolic model of Helicobacter pylori ELS37. It holds 46 reactions.
The model file names no subsystems; reactions are grouped by the subsystem or pathway that their identifiers have in BiGG, VMH, KEGG or MetaCyc, so a group may be only a fragment of its pathway.

1. tryptophan uptake (rxn05222_c)
   L-Tryptophan [extracellular] <-> L-Tryptophan [cytosol]

2. Vitamin B6 Transport (Plasma Membrane) (rxn13097_c)
   Pyridoxol [extracellular] <-> Pyridoxol [cytosol]

3. Light_rxn_2 (rxn31585_c)
   3 Phosphate [extracellular] + 14 H+ [extracellular] + 3 ADP [cytosol] <-> 3 H2O [cytosol] + 3 ATP [cytosol] + 11 H+ [cytosol]

4. guanosine transport via diffusion (extracellular to periplasm) (rxn08672_c)
   Guanosine [extracellular] <-> Guanosine [cytosol]

5. Light_rxn_1 (rxn31584_c)
   2 NADPH [cytosol] + O2 [cytosol] + 14 H+ [cytosol] -> 2 H2O [extracellular] + 2 NADP [cytosol] + 12 H+ [extracellular]

6. L-asparagine transport via ABC system (periplasm) (rxn08160_c), EC 3.6.3.21
   L-Asparagine [extracellular] + H2O [extracellular] + ATP [cytosol] -> ADP [cytosol] + Phosphate [cytosol] + H+ [cytosol] + L-Asparagine [cytosol]

7. Folate Transport (Plasma Membrane) (rxn29888_c)
   Folate [extracellular] <-> Folate [cytosol]

8. Cotransport of L-leucine and H+ (rxn46214_c)
   2 L-Leucine [extracellular] + 2 H+ [extracellular] <-> 2 H+ [cytosol] + 2 L-Leucine [cytosol]

9. JM_Cre_733 (rxn34088_c)
   Oxaloacetate [extracellular] + H+ [extracellular] + Citrate [extracellular] <-> Oxaloacetate [cytosol] + H+ [cytosol] + Citrate [cytosol]

10. Dicarboxylate/tricarboxylate carrier (akg:cit) (rxn34482_c)
   2-Oxoglutarate [extracellular] + Citrate [extracellular] <-> 2-Oxoglutarate [cytosol] + Citrate [cytosol]

11. Nicotinamide Transport (rxn10867_c)
   Nicotinamide [extracellular] <-> Nicotinamide [cytosol]

12. manganese transport in via permease (no H+) (rxn08947_c)
   Mn2+ [extracellular] <-> Mn2+ [cytosol]

13. cobalt (Co+2) transport via diffusion (extracellular to periplasm) (rxn08241_c)
   Co2+ [extracellular] <-> Co2+ [cytosol]

14. Pantothenate transport via diffusion (extracellular to periplasm) (rxn09166_c)
   PAN [extracellular] <-> PAN [cytosol]

15. Nitrogen exchange, diffusion (rxn10577_c)
   N2 [extracellular] <-> N2 [cytosol]

16. L-threonine transport via diffusion (extracellular to periplasm) (rxn09307_c)
   L-Threonine [extracellular] <-> L-Threonine [cytosol]

17. Cotransport of L-cysteine and H+ (rxn47074_c)
   2 H+ [extracellular] + 2 L-Cysteine [extracellular] <-> 2 H+ [cytosol] + 2 L-Cysteine [cytosol]

18. Thiamine transport via diffusion (extracellular to periplasm) (rxn09300_c)
   Thiamin [extracellular] <-> Thiamin [cytosol]

19. calcium efflux  via ABC system (rxn05513_c), EC 3.6.3.-, 3.6.3.8, 7.2.2.h
   H2O [extracellular] + ATP [cytosol] + Ca2+ [extracellular] <-> ADP [cytosol] + Phosphate [cytosol] + Ca2+ [cytosol] + H+ [cytosol]

20. Cotransport of L-phenylalanine and H+ (rxn40745_c)
   2 L-Phenylalanine [extracellular] + 2 H+ [extracellular] <-> 2 L-Phenylalanine [cytosol] + 2 H+ [cytosol]

21. Cotransport of L-methionine and H+ (rxn47471_c)
   2 L-Methionine [extracellular] + 2 H+ [extracellular] <-> 2 L-Methionine [cytosol] + 2 H+ [cytosol]

22. Fructose transport via PEP:Pyr PTS (f6p generating) (periplasm) (rxn08535_c)
   D-Fructose [extracellular] + Phosphoenolpyruvate [cytosol] -> Pyruvate [cytosol] + D-fructose-6-phosphate [cytosol]

23. Oxaloacetate Decarboxylase (na pump) (rxn30509_c)
   Oxaloacetate [extracellular] + H+ [extracellular] + 2 Na+ [extracellular] <-> CO2 [cytosol] + Pyruvate [cytosol] + 2 Na+ [cytosol]

24. Nonpolar-Amino-Acid-Transporting Atpase (rxn05165_c), EC 3.6.3.22
   L-Proline [extracellular] + H2O [extracellular] + ATP [cytosol] -> ADP [cytosol] + Phosphate [cytosol] + H+ [cytosol] + L-Proline [cytosol]

25. Na+/Proline-L Symporter (rxn05221_c)
   L-Proline [extracellular] + Na+ [extracellular] <-> L-Proline [cytosol] + Na+ [cytosol]

26. TRANS-RXN0-240.cp (rxn29122_c)
   BIOT [extracellular] <-> BIOT [cytosol]

27. magnesium transport in/out via permease (no H+) (rxn05616_c), EC 1.A.35.-.-
   Mg [extracellular] <-> Mg [cytosol]

28. Cotransport of L-histidine and H+ (rxn44825_c)
   2 H+ [extracellular] + 2 L-Histidine [extracellular] <-> 2 H+ [cytosol] + 2 L-Histidine [cytosol]

29. ATP phosphohydrolase (polar-amino-acid-importing) (rxn18579_c), EC 3.6.3.21
   H2O [extracellular] + ATP [cytosol] + L-Tyrosine [extracellular] -> ADP [cytosol] + Phosphate [cytosol] + H+ [cytosol] + L-Tyrosine [cytosol]

30. Nitrite Reductase (rxn13734_c), EC 1.7.2.2
   3 methymenaquinol 7 [extracellular] + H+ [extracellular] + Nitrite [extracellular] <-> 3 methylmenaquinone 7 [cytosol] + 2 H2O [cytosol] + NH3 [cytosol]

31. Tetrathionate Reductase (rxn13752_c)
   Tetrathionate [extracellular] + methymenaquinol 7 [extracellular] <-> 2 H2S2O3 [cytosol] + methylmenaquinone 7 [cytosol]

32. Chloride/Proton Antiport (rxn08233_c)
   2 Cl- [extracellular] + H+ [extracellular] <-> H+ [cytosol] + 2 Cl- [cytosol]

33. deoxycytidine transport via diffusion (extracellular to periplasm) (rxn08317_c)
   Deoxycytidine [extracellular] <-> Deoxycytidine [cytosol]

34. Riboflavin permease (rxn05224_c)
   Riboflavin [extracellular] <-> Riboflavin [cytosol]

35. Cotransport of L-alanine and H+ (rxn47859_c)
   2 L-Alanine [extracellular] + 2 H+ [extracellular] <-> 2 L-Alanine [cytosol] + 2 H+ [cytosol]

36. Oxalate transport via proton symport (rxn12615_c)
   Oxalate [extracellular] + 2 H+ [extracellular] <-> 2 H+ [cytosol] + Oxalate [cytosol]

37. TRANS-RXN-227.cm (rxn29082_c)
   Citrulline [extracellular] <-> Citrulline [cytosol]

38. adenosine transport via diffusion (extracellular to periplasm) (rxn08069_c)
   Adenosine [extracellular] <-> Adenosine [cytosol]

39. L-Valine Transport In Via Sodium Symport (rxn05242_c)
   L-Valine [extracellular] + Na+ [extracellular] <-> L-Valine [cytosol] + Na+ [cytosol]

40. D-Glucose Transport Via Pep:Pyr Pts (rxn05226_c)
   D-Glucose [extracellular] + Phosphoenolpyruvate [cytosol] -> Pyruvate [cytosol] + D-glucose-6-phosphate [cytosol]

41. sodium independent glutamine/arginine exchange (rxn27379_c)
   L-Arginine [extracellular] + L-Glutamine [extracellular] <-> L-Arginine [cytosol] + L-Glutamine [cytosol]

42. Trans-Rxnbwi-115637.Ce.Maizeexp.Ile_Ile (rxn05244_c)
   H+ [extracellular] + L-Isoleucine [extracellular] <-> H+ [cytosol] + L-Isoleucine [cytosol]

43. Cotransport of L-glycine and H+ (rxn42058_c)
   2 Glycine [extracellular] + 2 H+ [extracellular] <-> 2 Glycine [cytosol] + 2 H+ [cytosol]

44. L-Lysine Transport Out Via Proton Antiport Reversible (rxn05305_c)
   L-Lysine [extracellular] + H+ [extracellular] <-> L-Lysine [cytosol] + H+ [cytosol]

45. aspartate-glutamate peroxisomal shuttle (rxn09865_c)
   L-Glutamate [extracellular] + L-Aspartate [extracellular] <-> L-Glutamate [cytosol] + L-Aspartate [cytosol]

46. Cotransport of L-serine and H+ (rxn42988_c)
   2 L-Serine [extracellular] + 2 H+ [extracellular] <-> 2 L-Serine [cytosol] + 2 H+ [cytosol]